One subsystem of Achromobacter xylosoxidans GCA_001299265.1 (cristalzucsd/Achromobacter_xylosoxidans), a genome-scale metabolic model of Achromobacter xylosoxidans: 19 reactions and 24 genes.
The model file names no subsystems; reactions are grouped by the subsystem or pathway that their identifiers have in BiGG, VMH, KEGG or MetaCyc, so a group may be only a fragment of its pathway.

reaction | equation | compartment | EC | gene rule | PMID
Fructose-bisphosphatase | D-Fructose 1,6-bisphosphate + H2O → Phosphate + D-Fructose 6-phosphate | cytoplasm | 3.1.3.11 | G_CUI98597__46__1 | -
Glucose-6-phosphate isomerase | D-Glucose 6-phosphate ⇌ D-Fructose 6-phosphate | cytoplasm | 5.3.1.9 | G_CUJ06807__46__1 or G_CUI94730__46__1 | -
Fructose 6-phosphate aldolase | D-Fructose 6-phosphate ⇌ Glyceraldehyde 3-phosphate + Dihydroxyacetone | cytoplasm | 4.1.2 | G_CUI49221__46__1 | -
Fructose-bisphosphate aldolase | D-Fructose 1,6-bisphosphate ⇌ Dihydroxyacetone phosphate + Glyceraldehyde 3-phosphate | cytoplasm | 4.1.2.13 | G_CUI67482__46__1 | -
Triose-phosphate isomerase | Dihydroxyacetone phosphate ⇌ Glyceraldehyde 3-phosphate | cytoplasm | 5.3.1.1 | G_CUJ60459__46__1 | -
Glyceraldehyde-3-phosphate dehydrogenase | NAD+ + Glyceraldehyde 3-phosphate + Phosphate ⇌ 3-Phospho-D-glyceroyl phosphate + H+ + NADH | cytoplasm | 1.2.1.12, 1.2.1.59 | G_CUI65861__46__1 | -
Phosphoglycerate kinase | 3-Phospho-D-glycerate + ATP ⇌ 3-Phospho-D-glyceroyl phosphate + ADP | cytoplasm | 2.7.2.3 | G_CUI65930__46__1 | -
Glucose-1-phosphate adenylyltransferase | H+ + ATP + D-Glucose 1-phosphate → ADPglucose + Diphosphate | cytoplasm | 2.7.7.27 | - | -
Glycogen synthase (ADPGlc) | ADPglucose → H+ + ADP + Glycogen | cytoplasm | 2.4.1.21 | G_CUJ04865__46__1 | -
1,4-alpha-glucan branching enzyme (glycogen -> bglycogen) | Glycogen → Branching glycogen | cytoplasm | 2.4.1.18 | G_CUJ04921__46__1 | -
Glycogen debranching enzyme (bglycogen -> glycogen) | Branching glycogen → Glycogen | cytoplasm | 2.4.1.18 | G_CUJ04921__46__1 | -
Glucose-1-phosphatase | D-Glucose 1-phosphate + H2O → Phosphate + D-Glucose | cytoplasm | 3.1.3.10 | - | -
Enolase | D-Glycerate 2-phosphate ⇌ Phosphoenolpyruvate + H2O | cytoplasm | 4.2.1.11 | G_CUI78727__46__1 or G_CUI54723__46__1 | -
Pyruvate kinase | Phosphoenolpyruvate + H+ + ADP → ATP + Pyruvate | cytoplasm | 2.7.1.40 | G_CUJ02321__46__1 | -
Phosphoenolpyruvate synthase | ATP + H2O + Pyruvate → Phosphoenolpyruvate + 2 H+ + Phosphate + AMP | cytoplasm | 2.7.9.2 | G_CUI38680__46__1 or G_CUJ54290__46__1 or G_CUJ27403__46__1 | -
Pyruvate dehydrogenase | NAD+ + Pyruvate + CoA → Acetyl-CoA + NADH + CO2 | cytoplasm | 1.8.1.4, 1.2.1.51, 1.2.4.1, 2.3.1.12 | (G_CUI78291__46__1 or G_CUJ55414__46__1 or G_CUJ55414__46__1 or G_CUJ25631__46__1 or G_CUJ25631__46__1) and G_CUJ25565__46__1 and G_CUJ25547__46__1 and G_CUJ49374__46__1 | -
Glucose-1-phosphatase | H2O + D-Glucose 1-phosphate → D-Glucose + Phosphate | periplasm | 3.1.3.10 | - | -
Phosphoglycerate mutase | D-Glycerate 2-phosphate ⇌ 3-Phospho-D-glycerate | cytoplasm | 5.4.2.1, 5.4.2.11, 5.4.2.12 | G_CUJ48128__46__1 | -
Glucose-6-phosphate phosphatase | H2O + D-Glucose 6-phosphate → Phosphate + D-Glucose | cytoplasm | 3.1.3.9, 3.1.3.58 | G_CUJ62286__46__1 | -

Subsystem: Glycolysis / Gluconeogenesis